SRR9222354.asm1 (Gibbons-Lab/2021_microbiome_course_data): genome-scale metabolic model of an organism or community that the file does not name
File SRR9222354.asm1.xml.gz in the GitHub repository Gibbons-Lab/2021_microbiome_course_data.
Description: This model was built with CarveMe version 1.5.1

The model has 2331 reactions, 1427 metabolites and 700 genes. Metabolites by compartment: cytosol 901, extracellular space 283, periplasm 243.
The model file names no subsystems; reactions are grouped by the subsystem or pathway that their identifiers have in BiGG, VMH, KEGG or MetaCyc, so a group may be only a fragment of its pathway.

Subsystems (reactions, genes):
- Exchange and demand reactions: 281, 0
- Transport: 182, 160
- Transport, Inner Membrane: 181, 119
- Nucleotide Salvage Pathway: 121, 60
- Alternate Carbon Metabolism: 112, 96
- Glycerophospholipid metabolism: 107, 21
- Cofactor and Prosthetic Group Biosynthesis: 103, 89
- Transport, Outer Membrane Porin: 82, 7
- Transport, extracellular: 54, 43
- Nucleotide Metabolism: 51, 22
- Inorganic Ion Transport and Metabolism: 49, 61
- Reactions with no subsystem: 37, 24
- Amino Acid Metabolism: 36, 17
- Arginine and proline metabolism: 36, 24
- Cell Envelope Biosynthesis: 35, 30
- Transport, Outer Membrane: 33, 0
- Glycolysis / Gluconeogenesis: 30, 43
- Purine and Pyrimidine Biosynthesis: 29, 28
- Murein Recycling: 26, 22
- Valine, leucine, and isoleucine metabolism: 22, 10
- PHAs Metabolism: 22, 1
- Oxidative Phosphorylation: 20, 23
- Cofactor and Prosthetic Group Metabolism: 20, 24
- Transport, ABC system: 19, 10
- Methionine Metabolism: 17, 14
- Carbohydrates and related molecules: 17, 10
- Tyrosine, Tryptophan, and Phenylalanine Metabolism: 17, 13
- Threonine and Lysine Metabolism: 16, 21
- Cysteine Metabolism: 15, 15
- Pyruvate metabolism: 14, 21
- Nitrogen metabolism: 14, 8
- Pentose phosphate pathway: 14, 15
- Nucleotides and nucleic acids: 13, 8
- Starch and sucrose metabolism: 13, 14
- Folate Metabolism: 13, 12
- Alternate Carbon and Nitrogen source, Dipeptide Metabolism: 13, 1
- Secondary transporters: 12, 14
- Purine metabolism: 12, 10
- ATP-driven transport: 12, 14
- Fatty Acid Metabolism: 12, 3
- Butanoate metabolism: 11, 10
- Amino acids and related molecules: 11, 7
- Glycine and Serine Metabolism: 11, 12
- Histidine metabolism: 11, 5
- Carbohydrate Metabolism: 10, 9
- Citric Acid Cycle: 10, 10
- Xenobiotic tolerance: 10, 1
- Murein Biosynthesis: 10, 8
- Fructose and mannose metabolism: 9, 8
- Vitamins and Cofactor Biosynthesis: 8, 5
- Pyrimidine metabolism: 8, 7
- Metabolite Repair: 8, 1
- Membrane Lipid Metabolism: 7, 7
- Alanine and Aspartate Metabolism: 7, 13
- Galactose metabolism: 7, 8
- Folate biosynthesis: 7, 5
- Glutamate metabolism: 7, 13
- Lipid Metabolism: 7, 5
- Glycine, serine and threonine metabolism: 6, 6
- Aromatic Compound degradation: 6, 3
- Transport of unknown mechanism: 6, 1
- Alternate Carbon and Nitrogen source, Amines and Polyamines Metabolism: 6, 2
- NAD Metabolism: 6, 4
- Polyprenyl Metabolism: 6, 3
- Valine, leucine and isoleucine degradation: 6, 2
- Iron uptake and metabolism: 6, 6
- Mannan Metabolism: 6, 0
- Methylglyoxal Metabolism: 5, 10
- Nucleotides: 5, 2
- Lysine metabolism: 5, 2
- Glyoxylate and dicarboxylate metabolism: 5, 6
- Pyrimidine catabolism: 5, 2
- Fatty acid activation: 5, 1
- Terpenoid backbone biosynthesis: 5, 4
- Other Amino Acid Metabolism: 4, 3
- Selenoamino acid metabolism: 4, 2
- Lysine biosynthesis: 4, 5
- Redox Metabolism: 4, 4
- PEP-dependent transporter: 4, 7
- Oxidoreduction of electron transfer metabolites: 4, 6
- Membrane bioenergetics: 4, 5
- Fatty acid synthesis: 4, 6
- Xylan Metabolism: 4, 1
- Anaplerotic Reactions: 4, 4
- Central Metabolism: 3, 2
- Pantothenate and CoA biosynthesis: 3, 1
- Alanine, aspartate and glutamate metabolism: 3, 2
- Energy Production and Conversion: 3, 3
- Purine metabolism (De novo): 3, 4
- Vitamin B12 and protoheme metabolism: 3, 3
- Sulfur metabolism: 3, 2
- Cell Envelope Biosynthesis, Cellulose Metabolism: 3, 1
- Transport, solvent extrusion: 3, 1
- Alternate Carbon, Ascorbate and Aldarate Metabolism: 3, 1
- TCA cycle: 3, 3
- Thiamine metabolism: 3, 1
- Cell Wall/Membrane/Envelope Metabolism: 3, 3
- Fatty Acid Degradation: 2, 1
- Riboflavin metabolism: 2, 4
- Stickland Reaction: 2, 2
- Glycerolipid metabolism: 2, 5
- Tryptophan metabolism: 2, 4
- Ubiquinone and other terpenoid-quinone biosynthesis: 2, 2
- Phenylalanine, tyrosine and tryptophan biosynthesis: 2, 2
- ROS Detoxification: 2, 2
- One carbon pool by folate: 2, 3
- Phosphate and sulfur: 2, 0
- Glucan Metabolism: 2, 1
- Glyoxylate Metabolism: 2, 2
- Glutathione metabolism: 2, 3
- Lipids: 2, 5
- Nitrite metabolism: 2, 2
- Nicotinate and nicotinamide metabolism: 2, 1
- Channel-type facilitator: 2, 6
- Biomass and maintenance functions: 2, 2
- Vitamin B6 metabolism: 2, 1
- Gluconeogenesis: 2, 0
- Phenylalanine metabolism: 2, 1
- Phosphonate and phosphate metabolism: 2, 2
- Inorganic polyphosphates metabolism: 2, 1
- Aminosugar metabolism: 2, 3
- 1 2 Propanediol Catabolism: 1, 0
- Alternate Carbon: 1, 1
- Aromatic Acid Breakdown: 1, 1
- Cofactor and Prosthetic Group Biosynthesis, Thiamine Metabolism: 1, 0
- Aminosugars metabolism: 1, 1
- Vitamins & Cofactor Biosynthesis: 1, 0
- aminophosphonate metabolism: 1, 0
- Coenzymes and prosthetic groups: 1, 1
- IMP Biosynthesis: 1, 2
- Lysine degradation: 1, 0
- Cofactor and Prosthetic Group Biosynthesis, Pantothenate and CoA Biosynthesis: 1, 1
- Pentose and glucuronate interconversions: 1, 2
- Urea cycle/amino group metabolism: 1, 1
- Alternate Carbon and Nitrogen source, Nucleotide Metabolism: 1, 0
- Other function: 1, 1
- Carbon metabolism: 1, 0
- Pyrimidine Biosynthesis: 1, 1
- Methionine Salvage: 1, 0
- Methane metabolism: 1, 4
- Cholesterol metabolism: 1, 4
- Hydrogen production: 1, 3
- Teichoic acid biosynthesis: 1, 2
- Sulfite metabolism: 1, 0
- Citrate cycle (TCA cycle): 1, 1
- Fatty acid elongation: 1, 5
- Laminarine Metabolism: 1, 1
- Photosynthesis: 1, 1
- Propanoate metabolism: 1, 0
- beta-Alanine metabolism: 1, 1
- Respiratory chain: 1, 1
- Other: 1, 0
- ORN transport: 1, 1
- Porphyrin and chlorophyll metabolism: 1, 1
- Aromatic Compounds Degradation, Phenylacetyl CoA Catabolom: 1, 0
- Aromatic Compounds Degradation, Homogentisate pathway: 1, 0
- CoA Biosynthesis: 1, 1
- Translation: 1, 2
- Raffinose Metabolism: 1, 3
- Alternate Carbon source: 1, 1
- Glycogen and sucrose metabolism: 1, 1
- FUM transport: 1, 0
- Thiamin Biosynthesis: 1, 1
- Amino sugar and nucleotide sugar metabolism: 1, 1
- Peptidoglycan Metabolism: 1, 1

Biomass reaction Biomass reaction: 0.000223 10-Formyltetrahydrofolate + 0.513689 L-Alanine + 0.000223 S-Adenosyl-L-methionine + 0.295792 L-Arginine + 0.241055 L-Asparagine + 0.241055 L-Aspartate + 54.1248 ATP + 0.005205 Calcium + 0.005205 Chloride + 0.000576 Coenzyme A + 0.0001 Co2+ + 0.133508 CTP + 0.000709 Copper + 0.09158 L-Cysteine + 0.026166 DATP + 0.027017 DCTP + 0.027017 DGTP + 0.026166 DTTP + 0.000223 Flavin adenine dinucleotide oxidized + 0.006715 Fe2+ + 0.007808 Iron (Fe3+) + 0.26316 L-Glutamine + 0.26316 L-Glutamate + 0.612638 Glycine + 0.215096 GTP + 48.6015 H2O + 0.094738 L-Histidine + 0.290529 L-Isoleucine + 0.195193 Potassium + 0.450531 L-Leucine + 0.343161 L-Lysine + 0.153686 L-Methionine + 0.008675 Magnesium + 0.000223 5,10-Methylenetetrahydrofolate + 0.000691 Manganese + 0.0001 Menaquinol 8 + 0.001831 Nicotinamide adenine dinucleotide + 0.000447 Nicotinamide adenine dinucleotide phosphate + 0.185265 L-Phenylalanine + 0.221055 L-Proline + 0.000223 Pyridoxal 5'-phosphate + 0.000223 Riboflavin C17H20N4O6 + 0.215792 L-Serine + 0.004338 Sulfate + 0.000223 5,6,7,8-Tetrahydrofolate + 0.000223 Thiamine diphosphate + 0.253687 L-Threonine + 0.056843 L-Tryptophan + 0.137896 L-Tyrosine + 0.1 Undecaprenyl-diphospho-N-acetylmuramoyl-(N-acetylglucosamine)-L-ala-D-glu-meso-2,6-diaminopimeloyl-D-ala-D-ala + 0.144104 UTP + 0.423162 L-Valine + 0.000341 Zinc => 53.95 ADP + 53.95 H+ + 53.9457 Phosphate + 0.773903 Diphosphate